glucose and glucose-1-phosphate degradation in an organism or community that the file does not name
Subsystem of filtered-Reactions.tbl (DriesClose/Validation-PaRMMoSaHN), a genome-scale metabolic model of an organism or community that the file does not name. It holds 8 reactions and 3 genes.

reaction | equation | compartment | EC | gene rule | PMID
rxn00216_c0: ATP:D-glucose 6-phosphotransferase | D-Glucose + ATP => H+ + ADP + D-glucose-6-phosphate | cytosol | 2.7.1.1, 2.7.1.2 | KMAKEL_04470 | -
rxn00704_c0: alpha-D-Glucose 1-phosphate 1,6-phosphomutase | Glucose-1-phosphate <=> D-glucose-6-phosphate | cytosol | 5.4.2.2, 2.7.5.1 | KMAKEL_12635 | -
rxn00778_c0: D-Ribose 1,5-phosphomutase | Ribose 1-phosphate <=> ribose-5-phosphate | cytosol | 5.4.2.7, 2.7.5.6 | KMAKEL_08225 or KMAKEL_12635 | -
rxn01169_c0: ATP:beta-D-glucose 6-phosphotransferase | beta-D-Glucose + ATP => H+ + ADP + beta-D-Glucose 6-phosphate | cytosol | 2.7.1.1, 2.7.1.2 | KMAKEL_04470 | -
rxn12204_c0: alpha-D-glucose 1,6-phosphomutase | Glucose-1-phosphate <=> beta-D-Glucose 6-phosphate | cytosol | 5.4.2.2, 2.7.5.1 | KMAKEL_12635 | -
rxn02379_c0: alpha-D-Hexose 1-phosphate 1,6-phosphomutase | alpha-D-Hexose 1-phosphate <=> alpha-D-Hexose 6-phosphate | cytosol | 5.4.2.2, 2.7.5.1 | KMAKEL_12635 | -
rxn15115_c0: D-Ribose 1,5-phosphomutase | Ribose 1-phosphate <=> alpha-D-Ribose 5-phosphate | cytosol | 5.4.2.7, 2.7.5.6 | KMAKEL_08225 or KMAKEL_12635 | -
rxn15249_c0: ATP:alpha-D-glucose 6-phosphotransferase | ATP + ALPHA-D-GLUCOSE => H+ + ADP + 6-O-phosphonato-alpha-D-glucopyranose | cytosol | 2.7.1.1, 2.7.1.2 | KMAKEL_04470 | -

Genes: KMAKEL_04470, KMAKEL_12635, KMAKEL_08225